A KEGG organism pathway
Organism: Ruegeria sp. YS9 (Prokaryotes > Bacteria > Alphaproteobacteria > Ruegeria)
The steps and any description are KEGG's general ones. This genome's genes are matched to them by orthology.
Only part of this genome's gene assignments is listed here.

Reactions
  Propenoyl-CoA <=> 3-Hydroxypropionyl-CoA. 3-Hydroxypropionyl-CoA <=> Propenoyl-CoA + H2O (R03045, EC 4.2.1.17). Catalysed by 3-hydroxyacyl-CoA dehydrogenase / enoyl-CoA hydratase / 3-hydroxybutyryl-CoA epimerase: NOR97_04260.
  beta-Alanine => Pantothenate. ATP + (R)-Pantoate + beta-Alanine <=> AMP + Diphosphate + Pantothenate (R02473, EC 6.3.2.1). Catalysed by pantoate--beta-alanine ligase: panC (NOR97_14510).
  5,6-Dihydrouracil <=> Uracil. 5,6-Dihydrouracil + NAD+ <=> Uracil + NADH + H+ (R00977, EC 1.3.1.1). Catalysed by dihydropyrimidine dehydrogenase (NAD+) subunit PreA: preA (NOR97_05985).
  5,6-Dihydrouracil <=> 3-Ureidopropionate. 5,6-Dihydrouracil + H2O <=> 3-Ureidopropionate (R02269, EC 3.5.2.2). Catalysed by dihydropyrimidinase: hydA (NOR97_06000).
  3-Aminopropanal => beta-Alanine. 3-Aminopropanal + NAD+ + H2O <=> beta-Alanine + NADH + H+ (R00904, EC 1.2.1.3). Catalysed by aldehyde dehydrogenase (NAD+): NOR97_14035, NOR97_14205, NOR97_14475.
  4-Aminobutyraldehyde => 4-Aminobutanoate. 4-Aminobutyraldehyde + NAD+ + H2O <=> 4-Aminobutanoate + NADH + H+ (R02549, EC 1.2.1.3). Catalysed by aldehyde dehydrogenase (NAD+): NOR97_14035, NOR97_14205, NOR97_14475.

The pathway described above: beta-Alanine metabolism - Ruegeria sp. YS9
KEGG pathway ruy00410
Class: Metabolism > Metabolism of other amino acids

Modules complete in this genome
  Pyrimidine degradation, uracil => beta-alanine, thymine => 3-aminoisobutanoate (M00046)
